Propanoate metabolism in Escherichia coli 2749250
Subsystem of AGORA2 Escherichia coli 2749250, a genome-scale metabolic model of Escherichia coli 2749250, version 2.01. It holds 18 reactions and 32 genes.

1. 2-Hydroxybutyrate:NAD+ Oxidoreductase, EC 1.1.1.27
   2-Hydroxybutyrate + NAD+ <-> 2-Oxobutanoate + H+ + NADH  (cytosol)
   Genes: EC2749250_RS05085
   Rhea 36374; KEGG R01000; MetaNetX MNXR94796

2. 2-Oxobutanoate formate lyase, EC 2.3.1.54
   2-Oxobutanoate + CoA -> Formate + Propanoyl-CoA  (cytosol)
   Genes: (EC2749250_RS07095 or EC2749250_RS19600 or EC2749250_RS03825) or EC2749250_RS07095
   MetaNetX MNXR3938

3. 2-Methylcitrate Synthase, EC 2.3.3.5
   H2O + Oxaloacetate + Propanoyl-CoA -> 2-methylcitrate(3-) + CoA + H+  (cytosol)
   Genes: (EC2749250_RS22145 or WP_001285909.1) or EC2749250_RS03585
   Rhea 23783; KEGG R00931; MetaNetX MNXR101417

4. 2-methylcitrate dehydratase, EC 4.2.1.79
   2-methylcitrate(3-) -> (Z)-but-2-ene-1,2,3-tricarboxylate + H2O  (cytosol)
   Genes: EC2749250_RS22140 or WP_001391066.1
   MetaNetX MNXR33677

5. 2-methylisocitrate dehydratase, EC 4.2.1.99
   (Z)-but-2-ene-1,2,3-tricarboxylate + H2O -> (2S,3R)-3-hydroxybutane-1,2,3-tricarboxylate  (cytosol)

6. methylisocitrate lyase, EC 4.1.3.30
   (2S,3R)-3-hydroxybutane-1,2,3-tricarboxylate <-> Pyruvate + Succinate  (cytosol)
   Genes: WP_001730445.1 or EC2749250_RS22150
   MetaNetX MNXR3442

7. Malonyl CoA pyruvate carboxytransferase
   Malonyl-CoA + Pyruvate <-> Acetyl-CoA + Oxaloacetate  (cytosol)
   Genes: EC2749250_RS02275
   MetaNetX MNXR14578

8. Acetate--acrylate CoA-transferase
   Acetyl-CoA + acrylate <-> Acetate + acryloyl-CoA(4-)  (cytosol)
   Genes: WP_001731230.1

9. S 2 Methyl 3 oxopropanoyl CoA pyruvate carboxyltransferase
   (S)-methylmalonyl-CoA(5-) + Pyruvate <-> Oxaloacetate + Propanoyl-CoA  (cytosol)
   Genes: EC2749250_RS02275
   MetaNetX MNXR84576

10. Propanoyl-CoA:acetyl-CoA C-acyltransferase
   choloyl-CoA(4-) + Propanoyl-CoA <-> 3alpha,7alpha,12alpha-trihydroxy-24-oxo-5beta-cholestan-26-oyl-CoA(4-) + CoA  (cytosol)
   Genes: EC2749250_RS0125005 or WP_001355815.1

11. Phosphate acetyltransferase, EC 2.3.1.8
   phosphate + Propanoyl-CoA -> CoA + Propanoyl phosphate  (cytosol)
   Genes: WP_001498457.1 or EC2749250_RS11575
   MetaNetX MNXR4501

12. Propionate kinase, EC 2.7.2.1
   ADP + Propanoyl phosphate <-> ATP + Propionate  (cytosol)
   Genes: (EC2749250_RS07090 or EC2749250_RS11580 or WP_000095707.1) or EC2749250_RS07090 or EC2749250_RS07090
   MetaNetX MNXR4375

13. Acetate Coenzyme A Ligase (ADP-Forming), EC 6.2.1.13
   ATP + CoA + Propionate -> ADP + phosphate + Propanoyl-CoA  (cytosol)
   Genes: (EC2749250_RS03285 or WP_000078239.1) and (EC2749250_RS22135 or WP_001613990.1)
   MetaNetX MNXR95221

14. Acetyl Coenzyme A Synthase (Propionate), EC 6.2.1.17
   ATP + CoA + Propionate -> AMP + Propanoyl-CoA + Diphosphate  (cytosol)
   Genes: WP_001613990.1 or EC2749250_RS22135
   MetaNetX MNXR95222

15. 3-Hydroxypropionate Dehydrogenase, EC 1.1.1.59
   3-hydroxypropionate + NAD+ <-> H+ + 3-oxopropanoate + NADH  (cytosol)
   Genes: EC2749250_RS15890
   MetaNetX MNXR161

16. 3-Oxopropanoate:NADP+ oxidoreductase (decarboxylating, CoA-acetylating)
   CoA + 3-oxopropanoate + NADP+ <-> H+ + Malonyl-CoA + NADPH  (cytosol)
   Genes: WP_001397942.1 or WP_001731217.1 or EC2749250_RS05835
   MetaNetX MNXR8994

17. Acetoacetyl Coenzyme A:Acetate Coa-Transferase, EC 6.2.1.16
   Acetoacetate + ATP + CoA -> Acetoacetyl-CoA + AMP + Diphosphate  (cytosol)
   Genes: unknown gene and (EC2749250_RS14560 or WP_032243577.1)
   Rhea 16120; KEGG R01357; MetaNetX MNXR95136

18. Methylmalonyl-CoA mutase, EC 5.4.99.2
   Succinyl-CoA <-> (R)-methylmalonyl-CoA(5-)  (cytosol)
   Genes: EC2749250_RS08385 or WP_000073243.1
   MetaNetX MNXR3604

Genes: EC2749250_RS05085, EC2749250_RS15890, EC2749250_RS14560, WP_032243577.1, EC2749250_RS03285, WP_000078239.1, EC2749250_RS22135, WP_001613990.1, WP_001731230.1, EC2749250_RS02275, EC2749250_RS22140, WP_001391066.1, WP_001730445.1, EC2749250_RS22150, EC2749250_RS22145, WP_001285909.1, EC2749250_RS03585, EC2749250_RS08385, WP_000073243.1, WP_001397942.1, WP_001731217.1, EC2749250_RS05835, EC2749250_RS07095, EC2749250_RS19600, EC2749250_RS03825, EC2749250_RS07090, EC2749250_RS11580, WP_000095707.1, EC2749250_RS0125005, WP_001355815.1, WP_001498457.1, EC2749250_RS11575